# Cornified envelope formation - Duncaniella sp. C9
KEGG pathway duq04382
Organism: Duncaniella sp. C9 (Prokaryotes > Bacteria > Bacteroidota > Duncaniella)
Genes are placed on KEGG's reference pathway by orthology. The organism may not use every step.
Only part of this genome's gene assignments is listed here.
Class: Organismal Systems > Development and regeneration

[Genes]
  hutH (E7745_05965): histidine ammonia-lyase [K01745; EC 4.3.1.3]
